AGORA2 Bacillus cereus NC7401: Bile acid metabolism
Organism: Bacillus cereus NC7401
3 reactions and 28 genes.

1. Glycodeoxycholate hydrolysis by bile salt hydrolase (EC 3.5.1.24) (GDCABSHe)
   Glycodeoxycholic Acid + H2O → deoxycholic acid + Glycine + H+  (extracellular space)
   Genes: WP_000402952.1 or WP_000750677.1 or BCN_RS25745 or WP_000135297.1 or BCN_RS28120 or BCN_RS15730 or BCN_RS14910 or WP_000797228.1 or WP_000475617.1 or WP_000499503.1 or WP_001022197.1 or WP_000542512.1 or BCN_RS17735 or BCN_RS28495 or WP_000540610.1 or BCN_RS04815 or WP_002080739.1 or WP_000726517.1 or BCN_RS04955 or WP_000848939.1 or WP_001240643.1 or BCN_RS25970 or BCN_RS05640 or WP_000755998.1 or WP_000501729.1 or BCN_RS17510

2. rxn03289 (HC01459OR)
   3alpha,7alpha,12alpha,24-Tetrahydroxy-5beta-cholestanoyl-CoA + NAD+ ⇌ 3alpha,7alpha,12alpha-trihydroxy-24-oxo-5beta-cholestan-26-oyl-CoA(4-) + H+ + NADH  (cytosol)
   Genes: WP_014298033.1 or BCN_RS24785

3. Taurodeoxycholate hydrolysis by bile salt hydrolase (EC 3.5.1.24) (TDCABSHe)
   H2O + Taurodeoxycholic acid → deoxycholic acid + Taurine  (extracellular space)
   Genes: WP_000402952.1 or WP_000750677.1 or BCN_RS25745 or WP_000135297.1 or BCN_RS28120 or BCN_RS14910 or BCN_RS15730 or WP_000499503.1 or WP_000475617.1 or WP_001022197.1 or WP_000542512.1 or WP_000797228.1 or BCN_RS17735 or BCN_RS28495 or WP_000540610.1 or WP_002080739.1 or BCN_RS04815 or WP_000726517.1 or BCN_RS04955 or BCN_RS25970 or WP_001240643.1 or WP_000848939.1 or WP_000755998.1 or WP_000501729.1 or BCN_RS05640 or BCN_RS17510

Genes: WP_000402952.1, WP_000750677.1, BCN_RS25745, WP_000135297.1, BCN_RS28120, BCN_RS15730, BCN_RS14910, WP_000797228.1, WP_000475617.1, WP_000499503.1, WP_001022197.1, WP_000542512.1, BCN_RS17735, BCN_RS28495, WP_000540610.1, BCN_RS04815, WP_002080739.1, WP_000726517.1, BCN_RS04955, WP_000848939.1, WP_001240643.1, BCN_RS25970, BCN_RS05640, WP_000755998.1, WP_000501729.1, BCN_RS17510, WP_014298033.1, BCN_RS24785